# Glycerophospholipid metabolism - Salmonella enterica subsp. enterica serovar Typhi P-stx-12
KEGG pathway sex00564
Organism: Salmonella enterica subsp. enterica serovar Typhi P-stx-12 (Prokaryotes > Bacteria > Enterobacteria > Salmonella)
The steps and any description are KEGG's general ones. This genome's genes are matched to them by orthology.
Only part of this genome's gene assignments is listed here.
Class: Metabolism > Lipid metabolism

[Phosphatidylethanolamine (PE) biosynthesis, PA => PS => PE (module M00093, complete in this genome)]
(1) Phosphatidate => CDP-diacylglycerol. CTP + Phosphatidate <=> Diphosphate + CDP-diacylglycerol (R01799, EC 2.7.7.41). Catalysed by phosphatidate cytidylyltransferase: STBHUCCB_2440.
(2) CDP-diacylglycerol => Phosphatidylserine. CDP-diacylglycerol + L-Serine <=> CMP + Phosphatidylserine (R01800, EC 2.7.8.8). Catalysed by CDP-diacylglycerol---serine O-phosphatidyltransferase: STBHUCCB_2780.
(3) Phosphatidylserine => Phosphatidylethanolamine. Phosphatidylserine <=> Phosphatidylethanolamine + CO2 (R02055, EC 4.1.1.65). Catalysed by phosphatidylserine decarboxylase: STBHUCCB_46540.

[Further reactions]
- 1,2-Diacyl-sn-glycerol => Phosphatidate. ATP + 1,2-Diacyl-sn-glycerol <=> ADP + Phosphatidate (R02240, EC 2.7.1.107). Catalysed by diacylglycerol kinase (ATP): STBHUCCB_43810.
- Phosphatidylcholine => 1-Acyl-sn-glycero-3-phosphocholine. Phosphatidylcholine + H2O <=> 1-Acyl-sn-glycero-3-phosphocholine + Fatty acid (R01315, EC 3.1.1.4). Catalysed by phospholipase A1/A2: STBHUCCB_35290.
- Phosphatidylcholine => 2-Acyl-sn-glycero-3-phosphocholine. Phosphatidylcholine + H2O <=> 2-Acyl-sn-glycero-3-phosphocholine + Fatty acid (R01316, EC 3.1.1.32). Catalysed by phospholipase A1/A2: STBHUCCB_35290.
- sn-Glycero-3-phosphocholine => sn-Glycerol 3-phosphate + Choline. sn-Glycero-3-phosphocholine + H2O <=> Choline + sn-Glycerol 3-phosphate (R01030, EC 3.1.4.46). Catalysed by glycerophosphoryl diester phosphodiesterase: STBHUCCB_41970, STBHUCCB_6220.
- sn-Glycerol 3-phosphate <=> Glycerone phosphate. sn-Glycerol 3-phosphate + NAD+ <=> Glycerone phosphate + NADH + H+ (R00842, EC 1.1.1.94). Catalysed by glycerol-3-phosphate dehydrogenase (NAD(P)+): STBHUCCB_40300.
- 1-Acyl-sn-glycerol 3-phosphate => Phosphatidate. Phosphatidate + CoA <=> 1-Acyl-sn-glycerol 3-phosphate + Acyl-CoA (R02241, EC 2.3.1.51). Catalysed by 1-acyl-sn-glycerol-3-phosphate acyltransferase: STBHUCCB_32690.
- sn-Glycerol 3-phosphate <=> Glycerone phosphate. sn-Glycerol 3-phosphate + NADP+ <=> Glycerone phosphate + NADPH + H+ (R00844, EC 1.1.1.94). Catalysed by glycerol-3-phosphate dehydrogenase (NAD(P)+): STBHUCCB_40300.
- sn-Glycerol 3-phosphate <=> Glycerone phosphate. sn-Glycerol 3-phosphate + FAD <=> Glycerone phosphate + FADH2 (R00848, EC 1.1.5.3). Catalysed by glycerol-3-phosphate dehydrogenase: STBHUCCB_42180, STBHUCCB_6200; glycerol-3-phosphate dehydrogenase subunit B: STBHUCCB_6190; glycerol-3-phosphate dehydrogenase subunit C: STBHUCCB_6180.
- sn-Glycerol 3-phosphate => 1-Acyl-sn-glycerol 3-phosphate. sn-Glycerol 3-phosphate + Acyl-CoA <=> 1-Acyl-sn-glycerol 3-phosphate + CoA (R00851, EC 2.3.1.15). Catalysed by glycerol-3-phosphate O-acyltransferase: STBHUCCB_43800.
- sn-Glycerol 3-phosphate => 1-Acyl-sn-glycerol 3-phosphate. Acyl phosphate + sn-Glycerol 3-phosphate <=> 1-Acyl-sn-glycerol 3-phosphate + Orthophosphate (R12241, EC 2.3.1.275). Catalysed by acyl phosphate:glycerol-3-phosphate acyltransferase: STBHUCCB_33050.
- Phosphatidylserine => 2-Acyl-sn-glycero-3-phosphoserine. Phosphatidylserine + H2O <=> 2-Acyl-sn-glycero-3-phosphoserine + Fatty acid (R04034, EC 3.1.1.32). Catalysed by phospholipase A1/A2: STBHUCCB_35290.
- Ethanolamine <=> Acetaldehyde. Ethanolamine <=> Acetaldehyde + Ammonia (R00749, EC 4.3.1.7). Catalysed by ethanolamine ammonia-lyase large subunit: STBHUCCB_4350; ethanolamine ammonia-lyase small subunit: STBHUCCB_4360.
- Phosphatidylethanolamine => 1-Acyl-sn-glycero-3-phosphoethanolamine. Phosphatidylethanolamine + H2O <=> 1-Acyl-sn-glycero-3-phosphoethanolamine + Fatty acid (R02053, EC 3.1.1.4). Catalysed by phospholipase A1/A2: STBHUCCB_35290.
- sn-Glycero-3-phosphoethanolamine => Ethanolamine + sn-Glycerol 3-phosphate. sn-Glycero-3-phosphoethanolamine + H2O <=> Ethanolamine + sn-Glycerol 3-phosphate (R01470, EC 3.1.4.46). Catalysed by glycerophosphoryl diester phosphodiesterase: STBHUCCB_41970, STBHUCCB_6220.
- Phosphatidylethanolamine => 2-Acyl-sn-glycero-3-phosphoethanolamine. Phosphatidylethanolamine + H2O <=> 2-Acyl-sn-glycero-3-phosphoethanolamine + Fatty acid (R02054, EC 3.1.1.32). Catalysed by phospholipase A1/A2: STBHUCCB_35290.
- 2-Acyl-sn-glycero-3-phosphoethanolamine => Phosphatidylethanolamine. Acyl-[acyl-carrier protein] + 2-Acyl-sn-glycero-3-phosphoethanolamine <=> Acyl-carrier protein + Phosphatidylethanolamine (R04864, EC 2.3.1.40). Catalysed by acyl-[acyl-carrier-protein]-phospholipid O-acyltransferase / long-chain-fatty-acid--[acyl-carrier-protein] ligase: STBHUCCB_30770.
- CDP-diacylglycerol => Phosphatidate. CDP-diacylglycerol + H2O <=> CMP + Phosphatidate (R01797, EC 3.6.1.26). Catalysed by CDP-diacylglycerol pyrophosphatase: STBHUCCB_37380.
- CDP-diacylglycerol => Phosphatidylglycerophosphate. CDP-diacylglycerol + sn-Glycerol 3-phosphate <=> CMP + Phosphatidylglycerophosphate (R01801, EC 2.7.8.5). Catalysed by CDP-diacylglycerol---glycerol-3-phosphate 3-phosphatidyltransferase: STBHUCCB_10040.
- Phosphatidylglycerophosphate => Phosphatidylglycerol. Phosphatidylglycerophosphate + H2O <=> Phosphatidylglycerol + Orthophosphate (R02029, EC 3.1.3.27). Catalysed by phosphatidylglycerophosphatase A: STBHUCCB_25830; phosphatidylglycerophosphatase B: STBHUCCB_17220; phosphatidylglycerophosphatase C: STBHUCCB_3090.

[Other genes on the map]
- STBHUCCB_35250: Lysophospholipase L2 [K01048; EC 3.1.1.5]

[Modules complete in this genome]
- Phosphatidylethanolamine (PE) biosynthesis, PA => PS => PE (M00093)
